Organism: Rattus norvegicus
Category: Metabolic

Description
A triglyceride (TG, triacylglycerol, TAG, or triacylglyceride) is an ester derived from glycerol and three fatty acids. Triglycerides are the main constituents of body fat in humans and other animals, as well as vegetable fat. They are also present in the blood to enable the bidirectional transference of adipose fat and blood glucose from the liver, and are a major component of human skin oils (Wikipedia). De novo biosynthesis of triglycerides is also known as the phosphatidic acid pathway, and it is mainly associated with the liver and adipose tissue. All membrane-localized enzymes are coloured dark green in the image. First, dihydroxyacetone phosphate (or glycerone phosphate) from glycolysis is used by the cytosolic enzyme glycerol-3-phosphate dehydrogenase [NAD(+)] to synthesize sn-glycerol 3-phosphate. Second, the mitochondrial outer membrane enzyme glycerol-3-phosphate acyltransferase esterifies an acyl-group to the sn-1 position of sn-glycerol 3-phosphate to form 1-acyl-sn-glycerol 3-phosphate (lysophosphatidic acid or LPA). The next three steps are localized to the endoplasmic reticulum membrane. The enzyme 1-acyl-sn-glycerol-3-phosphate acyltransferase converts LPA into phosphatidic acid (1,2-diacyl-sn-glycerol 3-phosphate) by esterifying an acyl-group to the sn-2 position of the glycerol backbone. Next, magnesium-dependent phosphatidate phosphatase catalyzes the conversion of phosphatidic acid into diacylglycerol. Last, the enzyme diacylglycerol O-acyltransferase synthesizes triacylglycerol from diacylglycerol and a fatty acyl-CoA.

Steps
1. NADH + Dihydroxyacetone phosphate + Hydrogen Ion => NAD + Glycerol 3-phosphate; catalysed by Glycerol-3-phosphate dehydrogenase [NAD(+)], cytoplasmic (Gpd1l)
2. Stearoyl-CoA + Glycerol 3-phosphate => Coenzyme A + LPA(18:0/0:0); catalysed by Glycerol-3-phosphate acyltransferase 2, mitochondrial (Gpat2)
3. Transport: LPA(18:0/0:0) [Mitochondrial Outer Membrane] => LPA(18:0/0:0) [Endoplasmic Reticulum Membrane]
4. LPA(18:0/0:0) + Dihomo-gamma-Linolenoyl-CoA => Coenzyme A + PA(18:0/20:3(8Z,11Z,14Z)); catalysed by 1-acylglycerol-3-phosphate O-acyltransferase 1
5. Water + PA(18:0/20:3(8Z,11Z,14Z)) => DG(18:0/20:3(8Z,11Z,14Z)/0:0) + Phosphate; catalysed by Lipin 2
6. DG(18:0/20:3(8Z,11Z,14Z)/0:0) + Adrenoyl-CoA => Coenzyme A + TG(18:0/20:3(8Z,11Z,14Z)/22:4(7Z,10Z,13Z,16Z)); catalysed by Diacylglycerol O-acyltransferase (Dgat1)

Linked pathways
Glycolysis via Dihydroxyacetone phosphate

Proteins
Glycerol-3-phosphate dehydrogenase [NAD(+)] (Gpd1l, D3ZAP9); Glycerol-3-phosphate acyltransferase 2, mitochondrial (Gpat2, D3ZI76); 1-acylglycerol-3-phosphate O-acyltransferase 1; Lipin 2; Diacylglycerol O-acyltransferase 1 (Dgat1, Q9ERM3)

Metabolites
Adrenoyl-CoA; Coenzyme A; DG(18:0/20:3(8Z,11Z,14Z)/0:0); Dihomo-gamma-Linolenoyl-CoA; Dihydroxyacetone phosphate; Glycerol 3-phosphate; Hydrogen Ion; LPA(18:0/0:0); NAD; NADH; PA(18:0/20:3(8Z,11Z,14Z)); Phosphate; Stearoyl-CoA; TG(18:0/20:3(8Z,11Z,14Z)/22:4(7Z,10Z,13Z,16Z)); Water

Pathway: De Novo Triacylglycerol Biosynthesis TG(18:0/20:3(8Z,11Z,14Z)/22:4(7Z,10Z,13Z,16Z)) (SMP0090034, PW091054)